# Secondary Metabolites: Histidine Biosynthesis (SMP0465001)

Organism: Escherichia coli O111:H- str. 11128
Category: Metabolite Pathway / Metabolic
Propagated by homology from SMP0001000

## Description
Histidine biosynthesis starts with a product of PRPP biosynthesis pathway, phosphoribosyl pyrophosphate which interacts with a hydrogen ion through an ATP phosphoribosyltransferase resulting in an pyrophosphate and a phosphoribosyl-ATP. The phosphoribosyl-ATP interacts with water through a phosphoribosyl-AMP cyclohydrolase / phosphoribosyl-ATP pyrophosphatase resulting in the release of pyrophosphate, hydrogen ion and a phosphoribosyl-AMP. The same enzyme proceeds to interact with phosphoribosyl-AMP and water resulting in a 1-(5'-Phosphoribosyl)-5-amino-4-imidazolecarboxamide. The product is then isomerized by a N-(5'-phospho-L-ribosyl-formimino)-5-amino-1-(5'-phosphoribosyl)-4-imidazolecarboxamide isomerase resulting in a PhosphoribosylformiminoAICAR-phosphate, which reacts with L-glutamine through an imidazole glycerol phosphate synthase resulting in a L-glutamic acid, hydrogen ion, 5-aminoimidazole-4-carboxamide and a D-erythro-imidazole-glycerol-phosphate. D-erythro-imidazole-glycerol-phosphate reacts with a imidazoleglycerol-phosphate dehydratase / histidinol-phosphatase, dehydrating the compound and resulting in a imidazole acetol-phosphate. Next, imidazole acetol-phosphate reacts with L-glutamic acid through a histidinol-phosphate aminotransferase, releasing oxoglutaric acid and L-histidinol-phosphate. The latter compound interacts with water and a imidazoleglycerol-phosphate dehydratase / histidinol-phosphatase resulting in L-histidinol and phosphate. L-histidinol interacts with a NAD-driven histidinol dehydrogenase resulting in a Histidinal. Histidinal in turn reacts with water in a NAD driven histidinal dehydrogenase resulting in L-Histidine. L-Histidine then represses ATP phosphoribosyltransferase, regulation its own biosynthesis.

## References
PMID 3062174, PMID 8201624, PMID 9097040, PMID 3018428, PMID 9278503, PMID 3007936, PMID 2999081, PMID 2194167